Model Exported from COBRA Toolbox (emilpaulitz/PCM): Aminoacyl-tRNA biosynthesis
Organism: an organism or community that the file does not name
19 reactions and 11 genes.

1. L-alanine:tRNA(Ala) ligase (AMP-forming) (R03038), EC 6.1.1.7
   Adenosine 5-triphosphate + L-Alanine + tRNA(Ala) => Diphosphate, Pyrophosphate + Adenosine 5-monophosphate + L-Alanyl-tRNA  (chloroplast)
   Genes: IHE45_03G045400
   Note: Imported from aragem model, gpr from Uniprot

2. L-Cysteine:tRNA(Cys) ligase (AMP-forming) (R03650), EC 6.1.1.16
   Adenosine 5-triphosphate + Cysteine + tRNA(Cys) <=> Diphosphate, Pyrophosphate + Adenosine 5-monophosphate + L-Cysteinyl-tRNA(Cys)  (chloroplast)

3. L-Methionine:tRNAMet ligase (AMP-forming) (R03659), EC 6.1.1.10
   Adenosine 5-triphosphate + L-Methionine + tRNA(Met) <=> Diphosphate, Pyrophosphate + Adenosine 5-monophosphate + L-Methionyl-tRNA  (chloroplast)
   Genes: IHE45_19G016800

4. L-Isoleucine:tRNA(Ile) ligase (AMP-forming) (R03656), EC 6.1.1.5
   Adenosine 5-triphosphate + L-Isoleucine + tRNA(Ile) <=> Diphosphate, Pyrophosphate + Adenosine 5-monophosphate + L-Isoleucyl-tRNA(Ile)  (chloroplast)

5. L-Valine:tRNAVal ligase (AMP-forming) (R03665), EC 6.1.1.9
   Adenosine 5-triphosphate + L-Valine + tRNA(Val) <=> Diphosphate, Pyrophosphate + Adenosine 5-monophosphate + L-Valyl-tRNA(Val)  (chloroplast)
   Genes: IHE45_13G093900

6. L-Tryptophan -tRNA(Trp) ligase (AMP-forming) (R03664), EC 6.1.1.2
   Adenosine 5-triphosphate + L-Tryptophan + tRNA(Trp) <=> Diphosphate, Pyrophosphate + Adenosine 5-monophosphate + L-Tryptophanyl-tRNA(Trp)  (chloroplast)

7. L-glutamine:tRNA(Gln) ligase (AMP-forming) (R03652), EC 6.1.1.18
   Adenosine 5-triphosphate + Glutamine + tRNA(Gln) <=> Diphosphate, Pyrophosphate + Adenosine 5-monophosphate + Glutaminyl-tRNA  (chloroplast)

8. L-histidine:tRNA(His) ligase (AMP-forming) (R03655), EC 6.1.1.21
   Adenosine 5-triphosphate + L-Histidine + tRNA(His) <=> Diphosphate, Pyrophosphate + Adenosine 5-monophosphate + L-Histidyl-tRNA(His)  (chloroplast)

9. L-leucine:tRNA(Leu) ligase (AMP-forming) (R03657), EC 6.1.1.4
   Adenosine 5-triphosphate + L-Leucine + tRNA(Leu) <=> Diphosphate, Pyrophosphate + Adenosine 5-monophosphate + L-Leucyl-tRNA  (chloroplast)

10. L-phenylalanine:tRNA(Ala) ligase (AMP-forming) (R03660), EC 6.1.1.20
   Adenosine 5-triphosphate + Phenylalanine + tRNA(Phe) <=> Diphosphate, Pyrophosphate + Adenosine 5-monophosphate + L-Phenylalanyl-tRNA(Phe)  (chloroplast)

11. L-threonine:tRNA(Thr) ligase (AMP-forming) (R03663), EC 6.1.1.3
   Adenosine 5-triphosphate + L-Threonine + tRNA(Thr) <=> Diphosphate, Pyrophosphate + Adenosine 5-monophosphate + L-Threonyl-tRNA(Thr)  (chloroplast)

12. L-arginine:tRNA(Arg) ligase (AMP-forming) (R03646), EC 6.1.1.19
   Adenosine 5-triphosphate + L-Arginine + tRNA(Arg) => Diphosphate, Pyrophosphate + Adenosine 5-monophosphate + L-Arginyl-tRNA(Arg)  (chloroplast)
   Genes: IHE45_12G069800
   Note: Imported from aragem model, gpr from Uniprot

13. glycine:tRNA(Gly) ligase (AMP-forming) (R03654), EC 6.1.1.14
   Adenosine 5-triphosphate + Glycine + tRNA(Gly) => Diphosphate, Pyrophosphate + Adenosine 5-monophosphate + Glycyl-tRNA(Gly)  (chloroplast)
   Genes: IHE45_11G006200
   Note: Imported from aragem model, gpr from Uniprot

14. L-serine:tRNA(Ser) ligase (AMP-forming) (R03662), EC 6.1.1.11
   Adenosine 5-triphosphate + Serine + tRNA(Ser) => Diphosphate, Pyrophosphate + Adenosine 5-monophosphate + L-Seryl-tRNA(Ser)  (chloroplast)
   Genes: IHE45_04G150500
   Note: Imported from aragem model, gpr from Uniprot

15. L-lysine:tRNALys ligase (AMP-forming) (R03658), EC 6.1.1.6
   Adenosine 5-triphosphate + Lysine + tRNA(Lys) => Diphosphate, Pyrophosphate + Adenosine 5-monophosphate + L-Lysyl-tRNA  (chloroplast)
   Note: Imported from aragem model, gpr from Uniprot

16. L-asparagine:tRNA(Asn) ligase (AMP-forming) (R03648), EC 6.1.1.22
   Adenosine 5-triphosphate + L-Asparagine + tRNA(Asn) => Diphosphate, Pyrophosphate + Adenosine 5-monophosphate + L-Asparaginyl-tRNA(Asn)  (chloroplast)
   Genes: IHE45_04G180400 or lcl_JAFBII010000004.1_prot_KAH7687660.1_2890
   Note: Imported from aragem model, gpr from Uniprot

17. L-aspartate:tRNA(Asp) ligase (AMP-forming) (R05577), EC 6.1.1.12, 6.1.1.23
   Adenosine 5-triphosphate + Aspartate + tRNA(Asp) => Diphosphate, Pyrophosphate + Adenosine 5-monophosphate + L-Aspartyl-tRNA(Asp)  (chloroplast)
   Genes: IHE45_07G050400
   Note: Imported from aragem model, gpr from Uniprot

18. L-tyrosine:tRNA(Tyr) ligase (AMP-forming) (R02918), EC 6.1.1.1
   Adenosine 5-triphosphate + L-Tyrosine + tRNA(Tyr) => Diphosphate, Pyrophosphate + Adenosine 5-monophosphate + L-Tyrosyl-tRNA(Tyr)  (chloroplast)
   Note: Imported from aragem model, gpr from Uniprot

19. L-proline:tRNA(Pro) ligase (AMP-forming) (R03661), EC 6.1.1.15
   Adenosine 5-triphosphate + L-Proline + tRNA(Pro) => Diphosphate, Pyrophosphate + Adenosine 5-monophosphate + L-Prolyl-tRNA(Pro)  (chloroplast)
   Genes: IHE45_08G124700 or lcl_JAFBII010000008.1_prot_KAH7675254.1_1961
   Note: Imported from aragem model, gpr from Uniprot

Genes: IHE45_03G045400, IHE45_12G069800, IHE45_11G006200, IHE45_04G150500, IHE45_19G016800, IHE45_04G180400, lcl_JAFBII010000004.1_prot_KAH7687660.1_2890, IHE45_13G093900, IHE45_07G050400, IHE45_08G124700, lcl_JAFBII010000008.1_prot_KAH7675254.1_1961